Pantoea.dispersa_13_model (LanCong07/maize): Transport
Organism: Pantoea dispersa
35 reactions.
The model file names no subsystems; reactions are grouped by the subsystem or pathway that their identifiers have in BiGG, VMH, KEGG or MetaCyc, so a group may be only a fragment of its pathway.

1. 6 Phospho D gluconate transport inout via proton symport
   6-Phospho-D-gluconate [extracellular space] + H+ [extracellular space] <=> 6-Phospho-D-gluconate [cytosol] + H+ [cytosol]

2. Acetate reversible transport via proton symport
   Acetate [cytosol] + H+ [extracellular space] => Acetate [extracellular space] + H+ [cytosol]

3. Dipeptide transport via ABC system ala-gln
   Ala-Gln [extracellular space] + ATP [cytosol] + H2O [cytosol] => ADP [cytosol] + Ala-Gln [cytosol] + H+ [cytosol] + Phosphate [cytosol]

4. Dipeptide transport via ABC system ala-his
   Ala-His [extracellular space] + ATP [cytosol] + H2O [cytosol] => ADP [cytosol] + Ala-His [cytosol] + H+ [cytosol] + Phosphate [cytosol]

5. AMP transport inout via proton symport
   AMP [extracellular space] + H+ [extracellular space] => AMP [cytosol] + H+ [cytosol]

6. L asparagine reversible transport via proton symport
   L-Asparagine [extracellular space] + H+ [extracellular space] => L-Asparagine [cytosol] + H+ [cytosol]

7. L aspartate reversible transport via proton symport
   L-Aspartate [extracellular space] + H+ [extracellular space] => L-Aspartate [cytosol] + H+ [cytosol]

8. CMP transport inout via proton symport
   CMP [extracellular space] + H+ [extracellular space] => CMP [cytosol] + H+ [cytosol]

9. Copper transport via ABC system, EC 3.6.3.4
   ATP [cytosol] + Copper [extracellular space] + H2O [cytosol] => ADP [cytosol] + Copper [cytosol] + H+ [cytosol] + Phosphate [cytosol]

10. DTMP transport inout via proton symport
   DTMP [extracellular space] + H+ [extracellular space] => DTMP [cytosol] + H+ [cytosol]

11. Ethanol transport out via proton antiport
   Ethanol [cytosol] + H+ [extracellular space] => Ethanol [extracellular space] + H+ [cytosol]

12. Folate transport via proton simport
   Folate [extracellular space] + H+ [extracellular space] => Folate [cytosol] + H+ [cytosol]

13. Glucose 1 phosphate transport via phosphate antiport
   D-Glucose 1-phosphate [extracellular space] + 2 Phosphate [cytosol] => D-Glucose 1-phosphate [cytosol] + 2 Phosphate [extracellular space]

14. GMP transport inout via proton symport
   GMP [extracellular space] + H+ [extracellular space] => GMP [cytosol] + H+ [cytosol]

15. L-histidine transport via ABC system, EC 3.6.3.21
   ATP [cytosol] + H2O [cytosol] + L-Histidine [extracellular space] => ADP [cytosol] + H+ [cytosol] + L-Histidine [cytosol] + Phosphate [cytosol]

16. L isoleucine reversible transport via proton symport
   H+ [extracellular space] + L-Isoleucine [extracellular space] => H+ [cytosol] + L-Isoleucine [cytosol]

17. L leucine reversible transport via proton symport
   H+ [extracellular space] + L-Leucine [extracellular space] => H+ [cytosol] + L-Leucine [cytosol]

18. MALTHPabc
   ATP [cytosol] + H2O [cytosol] + Maltoheptaose [extracellular space] => ADP [cytosol] + H+ [cytosol] + Maltoheptaose [cytosol] + Phosphate [cytosol]

19. Maltotriose transport via ABC system, EC 3.6.3
   ATP [cytosol] + H2O [cytosol] + Maltotriose [extracellular space] => ADP [cytosol] + H+ [cytosol] + Maltotriose [cytosol] + Phosphate [cytosol]

20. Manganese transport in via proton symport
   H+ [extracellular space] + Manganese [extracellular space] => H+ [cytosol] + Manganese [cytosol]

21. Phosphoenolpyruvate transport in via proton symport
   H+ [extracellular space] + Phosphoenolpyruvate [extracellular space] => H+ [cytosol] + Phosphoenolpyruvate [cytosol]

22. Galactose transport via PTS
   D-Galactose [extracellular space] + Phosphoenolpyruvate [cytosol] <=> D-Galactose 6-phosphate [cytosol] + Pyruvate [cytosol]

23. L phenylalanine reversible transport via proton symport
   H+ [extracellular space] + L-Phenylalanine [extracellular space] => H+ [cytosol] + L-Phenylalanine [cytosol]

24. Riboflavin transport in via proton symport
   H+ [extracellular space] + Riboflavin C17H20N4O6 [extracellular space] => H+ [cytosol] + Riboflavin C17H20N4O6 [cytosol]

25. L serine reversible transport via proton symport
   H+ [extracellular space] + L-Serine [extracellular space] => H+ [cytosol] + L-Serine [cytosol]

26. Sulfate transport in via proton symport
   H+ [extracellular space] + Sulfate [extracellular space] => H+ [cytosol] + Sulfate [cytosol]

27. L threonine reversible transport via proton symport
   H+ [extracellular space] + L-Threonine [extracellular space] => H+ [cytosol] + L-Threonine [cytosol]

28. L tryptophan reversible transport via proton symport
   H+ [extracellular space] + L-Tryptophan [extracellular space] => H+ [cytosol] + L-Tryptophan [cytosol]

29. Thiosulfate permease
   H+ [extracellular space] + Thiosulfate [extracellular space] => H+ [cytosol] + Thiosulfate [cytosol]

30. L tyrosine reversible transport via proton symport
   H+ [extracellular space] + L-Tyrosine [extracellular space] => H+ [cytosol] + L-Tyrosine [cytosol]

31. L valine reversible transport via proton symport
   H+ [extracellular space] + L-Valine [extracellular space] => H+ [cytosol] + L-Valine [cytosol]

Boundary reactions, extracellular space, both ways: Coenzyme A; Chloride.

Boundary reactions, cytosol, both ways: Co2+.

Boundary reactions, extracellular space, leaves the system: Octacosanoyl-CoA.